One subsystem of Path2Models BMID000000141424, a genome-scale metabolic model of Stigmatella aurantiaca (strain DW4/3-1): 27 reactions and 61 genes.
The model assigns no subsystems; reactions are grouped by the KEGG pathway of their KEGG reaction, so a group may be only a fragment of its pathway. Arrows are two-way because the pipeline did not curate directions.

- H(+) + phosphate + L-selenocysteinyl-tRNA(Sec) <=> selenophosphate + L-seryl-tRNA(Sec) in the intracellular. selenophosphate:L-seryl-tRNASec selenium transferase (EC 2.9.1.1), encoded by STAUR_3809 or MetaCyc_GCZI_3809_MONOMER.
- H(+) + ATP + L-serine + tRNA(Sec) <=> diphosphate(3-) + AMP + L-seryl-tRNA(Sec) in the intracellular. L-serine:tRNASec ligase (AMP-forming) (EC 6.1.1.11), encoded by STAUR_2708 or MetaCyc_GCZI_2708_MONOMER.
- ATP + L-glutamate + tRNA(Glu) <=> diphosphate(3-) + AMP + L-glutamyl-tRNA(Glu) in the intracellular. L-glutamate:tRNA(Glu) ligase (AMP-forming) (EC 6.1.1.17, 6.1.1.24), encoded by STAUR_1904 or STAUR_3412 or MetaCyc_GCZI_3412_MONOMER.
- H2O + ATP + L-glutamine zwitterion + L-glutamyl-tRNA(Glu) <=> 2 H(+) + ADP + L-glutamate + Gln-tRNA(Gln) + phosphate in the intracellular. Glu-tRNA(Gln):L-glutamine amido-ligase(ADP-forming) (EC 6.3.5.7), encoded by STAUR_2265 or STAUR_2266 or STAUR_2267 or MetaCyc_GCZI_2266_MONOMER.
- H(+) + diphosphate(3-) + AMP + Gln-tRNA(Gln) <=> ATP + L-glutamine zwitterion + tRNA(Gln) in the intracellular. L-Glutamine:tRNA(Gln) ligase (AMP-forming) (EC 6.1.1.18), encoded by STAUR_2133 or MetaCyc_GCZI_2133_MONOMER.
- H2O + ATP + L-glutamine zwitterion + L-aspartyl-tRNA(Asn) <=> 2 H(+) + ADP + L-glutamate + Asn-tRNA(Asn) + phosphate in the intracellular. Asp-tRNA(Asn):L-glutamine amido-ligase (ADP-forming) (EC 6.3.5.6), encoded by STAUR_2265 or STAUR_2266 or STAUR_2267 or MetaCyc_GCZI_2266_MONOMER.
- H(+) + diphosphate(3-) + AMP + Asn-tRNA(Asn) <=> L-asparagine zwitterion + ATP + tRNA(Asn) in the intracellular. L-Asparagine:tRNA(Asn) ligase (AMP-forming) (EC 6.1.1.22), encoded by STAUR_7126 or MetaCyc_GCZI_7126_MONOMER.
- ATP + L-aspartate(1-) + tRNA(Asn) <=> diphosphate(3-) + AMP + L-aspartyl-tRNA(Asn) in the intracellular. L-Aspartate:tRNAAsp ligase (AMP-forming) (EC 6.1.1.-, 6.1.1.23), no gene assigned.
- ATP + L-aspartate(1-) + tRNA(Asp) <=> diphosphate(3-) + AMP + L-aspartyl-tRNA(Asn) in the intracellular. L-Aspartate:tRNA(Asp) ligase (AMP-forming) (EC 6.1.1.12, 6.1.1.23), encoded by STAUR_5486 or MetaCyc_GCZI_5486_MONOMER.
- H(+) + diphosphate(3-) + AMP + L-isoleucyl-tRNA(Ile) <=> L-isoleucine zwitterion + ATP + tRNA(Ile) in the intracellular. L-Isoleucine:tRNA(Ile) ligase (AMP-forming) (EC 6.1.1.5), encoded by STAUR_5774 or STAUR_8129 or MetaCyc_GCZI_8128_MONOMER or MetaCyc_GCZI_5774_MONOMER or MetaCyc_GCZI_8129_MONOMER.
- H(+) + diphosphate(3-) + AMP + L-histidyl-tRNA(His) <=> L-histidine zwitterion + ATP + tRNA(His) in the intracellular. L-Histidine:tRNA(His) ligase (AMP-forming) (EC 6.1.1.21), encoded by STAUR_4225 or MetaCyc_GCZI_4225_MONOMER.
- H(+) + diphosphate(3-) + AMP + L-phenylalanyl-tRNA(Phe) <=> ATP + tRNA(Phe) + L-phenylalanine in the intracellular. L-Phenylalanine:tRNA(Ala) ligase (AMP-forming) (EC 6.1.1.20), encoded by STAUR_4132 or STAUR_4133 or MetaCyc_GCZI_4132_MONOMER or MetaCyc_GCZI_4133_MONOMER.
- 2 H(+) + diphosphate(3-) + AMP + Arg-tRNA(Arg) <=> ATP + L-argininium(1+) + tRNA(Arg) in the intracellular. L-Arginine:tRNA(Arg) ligase (AMP-forming) (EC 6.1.1.19), encoded by STAUR_7292 or MetaCyc_GCZI_7292_MONOMER.
- H(+) + ATP + L-cysteine zwitterion + tRNA(Cys) <=> diphosphate(3-) + AMP + L-cysteinyl-tRNA(Cys) in the intracellular. L-Cysteine:tRNA(Cys) ligase (AMP-forming) (EC 6.1.1.16), encoded by STAUR_3362 or MetaCyc_GCZI_3362_MONOMER.
- H(+) + diphosphate(3-) + AMP + glycyl-tRNA(Gly) <=> glycine + ATP + tRNA(Gly) in the intracellular. glycine:tRNA(Gly) ligase (AMP-forming) (EC 6.1.1.14), encoded by STAUR_4985 or STAUR_4986 or MetaCyc_GCZI_4985_MONOMER or MetaCyc_GCZI_4986_MONOMER.
- H(+) + diphosphate(3-) + AMP + L-seryl-tRNA(Ser) <=> ATP + L-serine + tRNA(Ser) in the intracellular. L-Serine:tRNA(Ser) ligase (AMP-forming) (EC 6.1.1.11), encoded by STAUR_2708 or MetaCyc_GCZI_2708_MONOMER.
- H(+) + diphosphate(3-) + AMP + Met-tRNA(Met) <=> ATP + L-methionine zwitterion + tRNA(Met) in the intracellular. L-Methionine:tRNAMet ligase (AMP-forming) (EC 6.1.1.10), encoded by STAUR_5248 or MetaCyc_GCZI_5248_MONOMER.
- H(+) + diphosphate(3-) + AMP + L-valyl-tRNA(Val) <=> L-valine zwitterion + ATP + tRNA(Val) in the intracellular. L-Valine:tRNAVal ligase (AMP-forming) (EC 6.1.1.9), encoded by STAUR_0531 or STAUR_4815 or MetaCyc_GCZI_531_MONOMER or MetaCyc_GCZI_4815_MONOMER.
- H(+) + diphosphate(3-) + AMP + Ala-tRNA(Ala) <=> ATP + L-alanine zwitterion + tRNA(Ala) in the intracellular. L-Alanine:tRNA(Ala) ligase (AMP-forming) (EC 6.1.1.7), encoded by STAUR_6468 or MetaCyc_GCZI_3888_MONOMER or MetaCyc_GCZI_6468_MONOMER.
- H(+) + ATP + L-lysinium(1+) + MNXM95609 <=> diphosphate(3-) + AMP + L-lysyl-tRNA(Lys) in the intracellular. L-Lysine:tRNALys ligase (AMP-forming) (EC 6.1.1.6), encoded by STAUR_5581 or STAUR_6240 or MetaCyc_GCZI_5581_MONOMER.
- H(+) + diphosphate(3-) + AMP + Leu-tRNA(Leu) <=> L-leucine zwitterion + ATP + tRNA(Leu) in the intracellular. L-Leucine:tRNA(Leu) ligase (AMP-forming) (EC 6.1.1.4), encoded by STAUR_5595 or MetaCyc_GCZI_5595_MONOMER.
- H(+) + diphosphate(3-) + AMP + L-threonyl-tRNA(Thr) <=> L-threonine zwitterion + ATP + tRNA(Thr) in the intracellular. L-Threonine:tRNA(Thr) ligase (AMP-forming) (EC 6.1.1.3), encoded by STAUR_4128 or STAUR_6684 or MetaCyc_GCZI_4128_MONOMER or MetaCyc_GCZI_6684_MONOMER.
- H(+) + diphosphate(3-) + AMP + L-tryptophyl-tRNA(Trp) <=> ATP + tRNA(Trp) + L-tryptophan zwitterion in the intracellular. L-Tryptophan -tRNA(Trp) ligase (AMP-forming) (EC 6.1.1.2), encoded by STAUR_4371 or MetaCyc_GCZI_4371_MONOMER.
- H(+) + diphosphate(3-) + AMP + L-tyrosyl-tRNA(Tyr) <=> ATP + L-tyrosine zwitterion + tRNA(Tyr) in the intracellular. L-Tyrosine:tRNA(Tyr) ligase (AMP-forming) (EC 6.1.1.1), encoded by STAUR_5131 or MetaCyc_GCZI_5131_MONOMER.
- H(+) + diphosphate(3-) + AMP + L-prolyl-tRNA(Pro) <=> L-proline + ATP + tRNA(Pro) in the intracellular. L-proline:tRNA(Pro) ligase (AMP-forming) (EC 6.1.1.15), encoded by STAUR_1246 or MetaCyc_GCZI_1246_MONOMER.
- H(+) + ATP + tRNA(Gln) + L-glutamate <=> diphosphate(3-) + AMP + L-glutamyl-tRNA(Glu) in the intracellular. L-Glutamate:tRNA(Gln) ligase (AMP-forming) (EC 6.1.1.24), no gene assigned.
- (6S)-5,6,7,8-tetrahydrofolate + N-formylmethionyl-tRNA(fMet) <=> 10-formyltetrahydrofolate(2-) + Met-tRNA(Met) in the intracellular. 10-Formyltetrahydrofolate:L-methionyl-tRNA N-formyltransferase (EC 2.1.2.9), encoded by STAUR_2167.

Subsystem: Aminoacyl-tRNA biosynthesis